A KEGG organism pathway
Organism: Bifidobacterium breve S27 (Prokaryotes > Bacteria > Actinomycetota > Bifidobacterium) (part 4 of 4)
Projected from a reference pathway through KEGG orthologs, so not all of it need apply to this organism.

[Further reactions]
UDP-N-acetylmuramoyl-L-alanyl-gamma-D-glutamyl-meso-2,6-diaminopimelate <=> UDP-N-acetylmuramoyl-L-alanyl-D-glutamyl-6-carboxy-L-lysyl-D-alanyl-D-alanine. ATP + UDP-N-acetylmuramoyl-L-alanyl-gamma-D-glutamyl-meso-2,6-diaminopimelate + D-Alanyl-D-alanine <=> ADP + Orthophosphate + UDP-N-acetylmuramoyl-L-alanyl-D-glutamyl-6-carboxy-L-lysyl-D-alanyl-D-alanine (R04617, EC 6.3.2.10). Catalysed by UDP-N-acetylmuramoyl-tripeptide--D-alanyl-D-alanine ligase: murF (BS27_1284).
UDP-N-acetylmuramoyl-L-alanyl-D-glutamyl-6-carboxy-L-lysyl-D-alanyl-D-alanine <=> Undecaprenyl-diphospho-N-acetylmuramoyl-L-alanyl-D-glutamyl-meso-2,6-diaminopimeloyl-D-alanyl-D-alanine. UDP-N-acetylmuramoyl-L-alanyl-D-glutamyl-6-carboxy-L-lysyl-D-alanyl-D-alanine + di-trans,poly-cis-Undecaprenyl phosphate <=> UMP + Undecaprenyl-diphospho-N-acetylmuramoyl-L-alanyl-D-glutamyl-meso-2,6-diaminopimeloyl-D-alanyl-D-alanine (R05630, EC 2.7.8.13). Catalysed by phospho-N-acetylmuramoyl-pentapeptide-transferase: murX (BS27_1283).
Undecaprenyl-diphospho-N-acetylmuramoyl-L-alanyl-D-glutamyl-meso-2,6-diaminopimeloyl-D-alanyl-D-alanine <=> Undecaprenyl-diphospho-N-acetylmuramoyl-(N-acetylglucosamine)-L-alanyl-D-glutamyl-meso-2,6-diaminopimeloyl-D-alanyl-D-alanine. Undecaprenyl-diphospho-N-acetylmuramoyl-L-alanyl-D-glutamyl-meso-2,6-diaminopimeloyl-D-alanyl-D-alanine + UDP-N-acetyl-alpha-D-glucosamine <=> Undecaprenyl-diphospho-N-acetylmuramoyl-(N-acetylglucosamine)-L-alanyl-D-glutamyl-meso-2,6-diaminopimeloyl-D-alanyl-D-alanine + UDP (R05032, EC 2.4.1.227). Catalysed by UDP-N-acetylglucosamine--N-acetylmuramyl-(pentapeptide) pyrophosphoryl-undecaprenol N-acetylglucosamine transferase: murG (BS27_1280).
Sucrose <=> D-Glucose + D-Fructose. Sucrose + H2O <=> D-Fructose + D-Glucose (R00801, EC 3.2.1.10, 3.2.1.20, 3.2.1.26). Catalysed by oligo-1,6-glucosidase: agl2, agl1; alpha-glucosidase: BS27_0125, agl4 (BS27_0131); beta-fructofuranosidase: fosC (BS27_1343).
Sucrose <=> D-Glucose 1-phosphate. Sucrose + Orthophosphate <=> D-Fructose + D-Glucose 1-phosphate (R00803, EC 2.4.1.7). Catalysed by sucrose phosphorylase: scrP (BS27_0113).
Cellobiose <=> D-Glucose. Cellobiose + H2O <=> 2 D-Glucose (R00306, EC 3.2.1.21). Catalysed by beta-glucosidase: BS27_1163, bgl2, bgl4, bgl5; beta-glucosidase: cldC, bgl3.
Cellodextrin <=> Cellobiose. Cellodextrin + (n-2) H2O <=> (n-2) D-Glucose + Cellobiose (R02887, EC 3.2.1.21). Catalysed by beta-glucosidase: BS27_1163, bgl2, bgl4, bgl5; beta-glucosidase: cldC, bgl3.
1,3-beta-D-Glucan <=> D-Glucose. 1,3-beta-D-Glucan + H2O <=> D-Glucose + 1,3-beta-D-Glucan (R00308, EC 3.2.1.58). Catalysed by glucan 1,3-beta-glucosidase: BS27_1462.
beta-D-Glucoside <=> D-Glucose. beta-D-Glucoside + H2O <=> D-Glucose + ROH (R03527, EC 3.2.1.21). Catalysed by beta-glucosidase: BS27_1163, bgl2, bgl4, bgl5; beta-glucosidase: cldC, bgl3.
D-Glucuronolactone <=> D-Glucarate. D-Glucuronolactone + NAD+ + 2 H2O <=> D-Glucarate + NADH + H+ (R02957, EC 1.2.1.3). Catalysed by aldehyde dehydrogenase (NAD+): aldH.
O-Succinyl-L-homoserine <=> 2-Oxobutanoate. O-Succinyl-L-homoserine + H2O <=> 2-Oxobutanoate + Succinate + Ammonia (R00999, EC 2.5.1.48). Catalysed by cystathionine gamma-synthase: metB.
O-Succinyl-L-homoserine <=> L-Homocysteine. O-Succinyl-L-homoserine + Hydrogen sulfide <=> L-Homocysteine + Succinate (R01288, EC 2.5.1.48). Catalysed by cystathionine gamma-synthase: metB.
Indole-3-acetaldehyde <=> Indole-3-acetate. Indole-3-acetaldehyde + NAD+ + H2O <=> Indole-3-acetate + NADH + H+ (R02678, EC 1.2.1.3). Catalysed by aldehyde dehydrogenase (NAD+): aldH.
Nicotinate D-ribonucleotide <=> Nicotinate. Nicotinate D-ribonucleotide + Diphosphate + ADP + Orthophosphate <=> Nicotinate + 5-Phospho-alpha-D-ribose 1-diphosphate + ATP + H2O + H+ (R01724, EC 6.3.4.21). Catalysed by nicotinate phosphoribosyltransferase: pncB (BS27_0405).
Nicotinate <=> Nicotinamide. Nicotinamide + H2O <=> Nicotinate + Ammonia (R01268, EC 3.5.1.19). Catalysed by nicotinamidase/pyrazinamidase: pncA (BS27_0884).
Nicotinate D-ribonucleotide <=> Deamino-NAD+. Deamino-NAD+ + H2O <=> AMP + Nicotinate D-ribonucleotide (R03004, EC 3.6.1.22). Catalysed by NAD+ diphosphatase: BS27_0471.
NAD+ <=> NADP+. ATP + NAD+ <=> ADP + NADP+ (R00104, EC 2.7.1.23). Catalysed by NAD+ kinase: BS27_0712.
NAD+ <=> Nicotinamide. NAD+ + Histone N6-acetyl-L-lysine + H2O <=> Nicotinamide + Histone-L-lysine + O-Acetyl-ADP-ribose + H+ (R10633, EC 2.3.1.286). Catalysed by NAD-dependent protein deacetylase/lipoamidase: BS27_1846.
NAD+ <=> Nicotinamide. NAD+ + Protein N6-acetyl-L-lysine + H2O <=> Nicotinamide + Protein lysine + O-Acetyl-ADP-ribose + H+ (R10634, EC 2.3.1.286). Catalysed by NAD-dependent protein deacetylase/lipoamidase: BS27_1846.
NAD+ <=> NADP+. NADPH + NAD+ + H+ <=> NADP+ + NADH + H+ (R13176, EC 7.1.1.1). Catalysed by proton-translocating NAD(P)+ transhydrogenase subunit alpha: pntA1 (BS27_0929), pntA (BS27_0931); proton-translocating NAD(P)+ transhydrogenase subunit beta: pntB (BS27_0932).
dGDP <=> dGTP. dGTP + Pyruvate <=> dGDP + Phosphoenolpyruvate (R01858, EC 2.7.1.40). Catalysed by pyruvate kinase: pyk.
dGDP <=> dGMP. ATP + dGMP <=> ADP + dGDP (R02090, EC 2.7.4.8). Catalysed by guanylate kinase: gmk.
L-Alanine <=> D-Alanine (R00401, EC 5.1.1.1). Catalysed by alanine racemase: alr (BS27_0535).
Indole <=> L-Tryptophan. L-Serine + Indole <=> L-Tryptophan + H2O (R00674, EC 4.2.1.20). Catalysed by tryptophan synthase alpha chain: trpA; tryptophan synthase beta chain: trpBC.
Pyridoxamine phosphate <=> Pyridoxamine. ATP + Pyridoxamine <=> ADP + Pyridoxamine phosphate (R02493, EC 2.7.1.35). Catalysed by pyridoxine kinase: BS27_0816.
Thiamine <=> 5-(2-Hydroxyethyl)-4-methylthiazole + 4-Amino-5-hydroxymethyl-2-methylpyrimidine. Thiamine + H2O <=> 4-Amino-5-hydroxymethyl-2-methylpyrimidine + 5-(2-Hydroxyethyl)-4-methylthiazole + H+ (R02133, EC 3.5.99.2). Catalysed by thiaminase (transcriptional activator TenA): tenA (BS27_0961).
4-Amino-5-aminomethyl-2-methylpyrimidine <=> 4-Amino-5-hydroxymethyl-2-methylpyrimidine. 4-Amino-5-aminomethyl-2-methylpyrimidine + H2O <=> 4-Amino-5-hydroxymethyl-2-methylpyrimidine + Ammonia (R09993, EC 3.5.99.2). Catalysed by thiaminase (transcriptional activator TenA): tenA.
dTTP <=> dTMP. dTTP + H2O <=> dTMP + Diphosphate (R11323, EC 3.6.1.-). Catalysed by nucleoside triphosphate pyrophosphatase: BS27_1743.
Biotin <=> Biotinyl-5'-AMP. ATP + Biotin <=> Diphosphate + Biotinyl-5'-AMP (R01074, EC 6.3.4.15). Catalysed by BirA family transcriptional regulator, biotin operon repressor / biotin---[acetyl-CoA-carboxylase] ligase: BS27_1716.
Biotinyl-5'-AMP <=> Holo-[carboxylase]. Biotinyl-5'-AMP + Apo-[carboxylase] <=> AMP + Holo-[carboxylase] (R05145, EC 6.3.4.15). Catalysed by BirA family transcriptional regulator, biotin operon repressor / biotin---[acetyl-CoA-carboxylase] ligase: BS27_1716.
HCO3- <=> CO2. HCO3- + H+ <=> CO2 + H2O (R10092, EC 4.2.1.1). Catalysed by carbonic anhydrase: icfA (BS27_0045).
ADP-glucose <=> alpha-Maltose 1-phosphate. ADP-glucose + D-Glucose 1-phosphate <=> ADP + alpha-Maltose 1-phosphate (R11530, EC 2.4.1.342). Catalysed by alpha-maltose-1-phosphate synthase: BS27_0952.
alpha-Maltose 1-phosphate <=> Amylose. alpha-Maltose 1-phosphate + Amylose(n) <=> Orthophosphate + Amylose(n+2) (R09994, EC 2.4.99.16). Catalysed by starch synthase (maltosyl-transferring): BS27_0308.
Starch <=> Dextrin. Starch <=> Dextrin + Maltose (R02112, EC 3.2.1.133). Catalysed by cyclomaltodextrinase / maltogenic alpha-amylase / neopullulanase: BS27_0871.
Cyclomaltodextrin <=> Maltodextrin. Cyclomaltodextrin + H2O <=> Maltodextrin (R03122, EC 3.2.1.54). Catalysed by cyclomaltodextrinase / maltogenic alpha-amylase / neopullulanase: BS27_0871.
Maltodextrin <=> Maltose. Maltodextrin + H2O <=> Maltose (R11262, EC 3.2.1.133). Catalysed by cyclomaltodextrinase / maltogenic alpha-amylase / neopullulanase: BS27_0871.
Maltose <=> D-Glucose. Maltose + H2O <=> 2 D-Glucose (R00028, EC 3.2.1.20). Catalysed by alpha-glucosidase: BS27_0125, agl4.
Maltose <=> D-Glucose. Amylose + n D-Glucose <=> n Maltose (R05196, EC 2.4.1.25). Catalysed by 4-alpha-glucanotransferase: malQ1, malQ2.
Tetrahydrobiopterin <=> 7,8-Dihydrobiopterin. Tetrahydrobiopterin + NADP+ <=> 7,8-Dihydrobiopterin + NADPH + H+ (R11765, EC 1.5.1.3). Catalysed by dihydrofolate reductase: dfrA.
Naringenin <=> Naringenin 7-O-beta-D-glucoside. Naringenin 7-O-beta-D-glucoside + H2O <=> Naringenin + beta-D-Glucose (R13081, EC 3.2.1.21). Catalysed by beta-glucosidase: BS27_1163, bgl2, bgl4, bgl5; beta-glucosidase: cldC, bgl3.
(S)-4-Hydroxymandelonitrile <=> Dhurrin. Dhurrin + H2O <=> (S)-4-Hydroxymandelonitrile + beta-D-Glucose (R10035, EC 3.2.1.21). Catalysed by beta-glucosidase: BS27_1163, bgl2, bgl4, bgl5; beta-glucosidase: cldC, bgl3.
Galactosylceramide <=> GM4. Galactosylceramide + N-Acetylneuraminate <=> GM4 + H2O (R04018, EC 3.2.1.18). Catalysed by sialidase-1: BS27_0176.
Propanoate <=> Propanoyl phosphate. ATP + Propanoate <=> ADP + Propanoyl phosphate (R01353, EC 2.7.2.1). Catalysed by acetate kinase: ack.
myo-Inositol 4-phosphate <=> myo-Inositol. myo-Inositol 4-phosphate + H2O <=> myo-Inositol + Orthophosphate (R01186, EC 3.1.3.25). Catalysed by myo-inositol-1(or 4)-monophosphatase: BS27_1400.
4-Aminobutyraldehyde <=> 4-Aminobutanoate. 4-Aminobutyraldehyde + NADP+ + H2O <=> 4-Aminobutanoate + NADPH + H+ (R01986, EC 1.2.1.3). Catalysed by aldehyde dehydrogenase (NAD+): aldH.
4-Aminobutyraldehyde <=> 4-Aminobutanoate. 4-Aminobutyraldehyde + NAD+ + H2O <=> 4-Aminobutanoate + NADH + H+ (R02549, EC 1.2.1.3). Catalysed by aldehyde dehydrogenase (NAD+): aldH.
3,4-Dihydroxymandelaldehyde <=> 3,4-Dihydroxyphenylethyleneglycol. 3,4-Dihydroxyphenylethyleneglycol + NAD+ <=> 3,4-Dihydroxymandelaldehyde + NADH + H+ (R04880, EC 1.1.1.1). Catalysed by acetaldehyde dehydrogenase / alcohol dehydrogenase: adh2.
UDP-L-arabinose <=> UDP-L-arabinofuranose (R09009, EC 5.4.99.9). Catalysed by UDP-galactopyranose mutase: gif.
Lactose <=> alpha-D-Glucose + D-Galactose. Lactose + H2O <=> alpha-D-Glucose + D-Galactose (R01678, EC 3.2.1.23). Catalysed by beta-galactosidase: BS27_0010, lacZ4 (BS27_1534); evolved beta-galactosidase subunit alpha: lacZ5a (BS27_1680); evolved beta-galactosidase subunit beta: lacZ5b (BS27_1679).
Raffinose <=> Sucrose. Raffinose + H2O <=> D-Galactose + Sucrose (R01103, EC 3.2.1.22). Catalysed by alpha-galactosidase: BS27_0297, aga (BS27_1854).
Raffinose <=> Melibiose. Raffinose + H2O <=> Melibiose + D-Fructose (R02410, EC 3.2.1.26). Catalysed by beta-fructofuranosidase: fosC.
Melibiose <=> D-Glucose. Melibiose + H2O <=> D-Galactose + D-Glucose (R01101, EC 3.2.1.22). Catalysed by alpha-galactosidase: BS27_0297, aga.
Stachyose <=> D-Gal alpha 1->6D-Gal alpha 1->6D-Glucose. Stachyose + H2O <=> D-Gal alpha 1->6D-Gal alpha 1->6D-Glucose + D-Fructose (R03635, EC 3.2.1.26). Catalysed by beta-fructofuranosidase: fosC.
D-Gal alpha 1->6D-Gal alpha 1->6D-Glucose <=> D-Galactose. D-Gal alpha 1->6D-Gal alpha 1->6D-Glucose + H2O <=> D-Galactose + Melibiose (R05549, EC 3.2.1.22). Catalysed by alpha-galactosidase: BS27_0297, aga.
Raffinose <=> Stachyose. Stachyose + H2O <=> Raffinose + D-Galactose (R03634, EC 3.2.1.22). Catalysed by alpha-galactosidase: BS27_0297, aga.
sn-Glycerol 3-phosphate <=> Glycerol. sn-Glycerol 3-phosphate + H2O <=> Glycerol + Orthophosphate (R00841, EC 3.1.3.21). Catalysed by glycerol-1-phosphatase: BS27_0706.
sn-Glycerol 3-phosphate <=> Glycerone phosphate. sn-Glycerol 3-phosphate + NAD+ <=> Glycerone phosphate + NADH + H+ (R00842, EC 1.1.1.94). Catalysed by glycerol-3-phosphate dehydrogenase (NAD(P)+): gpsA (BS27_0328).
sn-Glycerol 3-phosphate <=> Glycerone phosphate. sn-Glycerol 3-phosphate + NADP+ <=> Glycerone phosphate + NADPH + H+ (R00844, EC 1.1.1.94). Catalysed by glycerol-3-phosphate dehydrogenase (NAD(P)+): gpsA.
N-Acetyl-D-glucosamine 6-phosphate <=> D-Glucosamine 6-phosphate. N-Acetyl-D-glucosamine 6-phosphate + H2O <=> D-Glucosamine 6-phosphate + Acetate (R02059, EC 3.5.1.25). Catalysed by N-acetylglucosamine-6-phosphate deacetylase: nagA1 (BS27_0850), nagA2 (BS27_1270).
N-Acetyl-D-glucosamine 6-phosphate <=> N-Acetyl-D-mannosamine 6-phosphate (R02087, EC 5.1.3.9). Catalysed by N-acylglucosamine-6-phosphate 2-epimerase: nanE (BS27_0167).
Ethylene glycol <=> Glycolaldehyde. Ethylene glycol + NAD+ <=> Glycolaldehyde + NADH + H+ (R01781, EC 1.1.1.77). Catalysed by lactaldehyde reductase: fucO (BS27_1529).
Taurocholate <=> Cholic acid. Taurocholate + H2O <=> Cholic acid + Taurine (R02797, EC 3.5.1.24). Catalysed by choloylglycine hydrolase: cbh (BS27_0970).
Glycocholate <=> Cholic acid. Glycocholate + H2O <=> Cholic acid + Glycine (R05835, EC 3.5.1.24). Catalysed by choloylglycine hydrolase: cbh.
Lactosylceramide <=> Globotriaosylceramide. H2O + Globotriaosylceramide <=> D-Galactose + Lactosylceramide (R05961, EC 3.2.1.22). Catalysed by alpha-galactosidase: BS27_0297, aga.
CDP-diacylglycerol <=> Phosphatidylglycerophosphate. CDP-diacylglycerol + sn-Glycerol 3-phosphate <=> CMP + Phosphatidylglycerophosphate (R01801, EC 2.7.8.5). Catalysed by CDP-diacylglycerol---glycerol-3-phosphate 3-phosphatidyltransferase: pgsA2 (BS27_1207).
CDP-diacylglycerol + Phosphatidylglycerol <=> Cardiolipin. Phosphatidylglycerol + CDP-diacylglycerol <=> Cardiolipin + CMP (R02030, EC 2.7.8.41). Catalysed by cardiolipin synthase (CMP-forming): pgsA1 (BS27_1041).
D-Glucose 6-phosphate <=> D-Glucose. ATP + D-Glucose <=> ADP + D-Glucose 6-phosphate (R00299, EC 2.7.1.2). Catalysed by glucokinase: BS27_0166, BS27_0852.
D-Glucose 6-phosphate <=> D-Fructose 6-phosphate (R00771, EC 5.3.1.9). Catalysed by glucose-6-phosphate isomerase: gpi.
Lactosylceramide <=> Glucosylceramide. Lactosylceramide + H2O <=> Glucosylceramide + D-Galactose (R03355, EC 3.2.1.23). Catalysed by beta-galactosidase: BS27_0010, lacZ4.
Cys-Gly <=> Glycine + L-Cysteine. Cys-Gly + H2O <=> L-Cysteine + Glycine (R00899, EC 3.4.11.2). Catalysed by aminopeptidase N: pepN (BS27_0501).
R-S-Cysteinylglycine <=> S-Substituted L-cysteine. R-S-Cysteinylglycine + H2O <=> S-Substituted L-cysteine + Glycine (R04951, EC 3.4.11.2). Catalysed by aminopeptidase N: pepN.
ITP <=> IMP. ITP + H2O <=> IMP + Diphosphate (R00720, EC 3.6.1.66). Catalysed by XTP/dITP diphosphohydrolase: BS27_0407.
Ethanol <=> Acetaldehyde. Ethanol + NAD+ <=> Acetaldehyde + NADH + H+ (R00754, EC 1.1.1.1). Catalysed by acetaldehyde dehydrogenase / alcohol dehydrogenase: adh2.
D-Ribose <=> D-Ribose 5-phosphate. ATP + D-Ribose <=> ADP + D-Ribose 5-phosphate (R01051, EC 2.7.1.15). Catalysed by ribokinase: rbsK1 (BS27_1188), rbsK2 (BS27_1438), rbsK4 (BS27_1457).
ADP-ribose <=> D-Ribose 5-phosphate. ADP-ribose + H2O <=> AMP + D-Ribose 5-phosphate (R01054, EC 3.6.1.13, 3.6.1.-). Catalysed by ADP-ribose diphosphatase: aspA (BS27_0766).
Butanal <=> Butanoyl-CoA. Butanal + CoA + NAD+ <=> Butanoyl-CoA + NADH + H+ (R01172, EC 1.2.1.10). Catalysed by acetaldehyde dehydrogenase / alcohol dehydrogenase: adh2.
O-Acetyl-L-homoserine <=> L-Homocysteine. O-Acetyl-L-homoserine + Hydrogen sulfide <=> L-Homocysteine + Acetate (R01287, EC 2.5.1.49). Catalysed by O-acetylhomoserine (thiol)-lyase: metY.
2-Dehydro-3-deoxy-D-xylonate <=> Pyruvate. 2-Dehydro-3-deoxy-D-xylonate <=> Pyruvate + Glycolaldehyde (R01782, EC 4.1.2.28). Catalysed by 2-dehydro-3-deoxy-D-pentonate aldolase: dapA3 (BS27_1312), dapA4 (BS27_1733).
O-Acetyl-L-homoserine <=> L-Homoserine. Acetyl-CoA + L-Homoserine <=> CoA + O-Acetyl-L-homoserine (R01776, EC 2.3.1.31). Catalysed by homoserine O-succinyltransferase/O-acetyltransferase: metA.
O-Acetyl-L-homoserine <=> L-Homocysteine. O-Acetyl-L-homoserine + Thiosulfate + Thioredoxin + H+ <=> L-Homocysteine + Sulfite + Thioredoxin disulfide + Acetate (R02026). Catalysed by cystathionine gamma-synthase: metB; O-acetylhomoserine (thiol)-lyase: metY.
Imidazole-4-acetaldehyde <=> Imidazole-4-acetate. Imidazole-4-acetaldehyde + NAD+ + H2O <=> Imidazole-4-acetate + NADH + H+ (R04065, EC 1.2.1.3). Catalysed by aldehyde dehydrogenase (NAD+): aldH.
Propane-1,2-diol <=> (S)-Lactaldehyde. Propane-1,2-diol + NAD+ <=> (S)-Lactaldehyde + NADH + H+ (R02257, EC 1.1.1.77). Catalysed by lactaldehyde reductase: fucO.
Nicotinamide D-ribonucleotide <=> NAD+. NAD+ + H2O <=> AMP + Nicotinamide D-ribonucleotide (R00103, EC 3.6.1.22). Catalysed by NAD+ diphosphatase: BS27_0471.
Nicotinamide D-ribonucleotide <=> NAD+. ATP + Nicotinamide D-ribonucleotide <=> Diphosphate + NAD+ (R00137, EC 2.7.7.18). Catalysed by nicotinate-nucleotide adenylyltransferase: nadD.
Nicotinamide D-ribonucleotide <=> Nicotinate D-ribonucleotide. Nicotinamide D-ribonucleotide + H2O <=> Nicotinate D-ribonucleotide + Ammonia (R02322, EC 3.5.1.42). Catalysed by nicotinamide-nucleotide amidase: cinA (BS27_1206).
Deoxycytidine <=> Deoxyuridine. Deoxycytidine + H2O <=> Deoxyuridine + Ammonia (R02485, EC 3.5.4.5). Catalysed by cytidine deaminase: BS27_0897.
(R)-S-Lactoylglutathione <=> Methylglyoxal. (R)-S-Lactoylglutathione <=> Glutathione + Methylglyoxal (R02530, EC 4.4.1.5). Catalysed by lactoylglutathione lyase: BS27_1631.
beta-D-Fructose 6-phosphate <=> alpha-D-Glucose 6-phosphate. alpha-D-Glucose 6-phosphate <=> beta-D-Fructose 6-phosphate (R02740, EC 5.3.1.9). Catalysed by glucose-6-phosphate isomerase: gpi.
2-Deoxy-D-ribose 5-phosphate <=> Deoxyribose. 2-Deoxy-D-ribose 5-phosphate + ADP <=> Deoxyribose + ATP (R02750, EC 2.7.1.15). Catalysed by ribokinase: rbsK1, rbsK2, rbsK4.
3-Oxoacyl-[acyl-carrier protein] <=> (3R)-3-Hydroxyacyl-[acyl-carrier protein]. (3R)-3-Hydroxyacyl-[acyl-carrier protein] + NADP+ <=> 3-Oxoacyl-[acyl-carrier protein] + NADPH + H+ (R02767, EC 1.1.1.100). Catalysed by 3-oxoacyl-[acyl-carrier protein] reductase: fabG.
UDP-N-acetylmuramoyl-L-alanine <=> UDP-N-acetylmuramoyl-L-alanyl-D-glutamate. ATP + UDP-N-acetylmuramoyl-L-alanine + D-Glutamate <=> ADP + Orthophosphate + UDP-N-acetylmuramoyl-L-alanyl-D-glutamate (R02783, EC 6.3.2.9). Catalysed by UDP-N-acetylmuramoylalanine--D-glutamate ligase: murD (BS27_1282).
UDP-N-acetylmuramoyl-L-alanyl-gamma-D-glutamyl-L-lysine <=> UDPMurNAc(oyl-L-Ala-D-gamma-Glu-L-Lys-D-Ala-D-Ala). ATP + UDP-N-acetylmuramoyl-L-alanyl-gamma-D-glutamyl-L-lysine + D-Alanyl-D-alanine <=> ADP + Orthophosphate + UDPMurNAc(oyl-L-Ala-D-gamma-Glu-L-Lys-D-Ala-D-Ala) (R04573, EC 6.3.2.10). Catalysed by UDP-N-acetylmuramoyl-tripeptide--D-alanyl-D-alanine ligase: murF.
UDPMurNAc(oyl-L-Ala-D-gamma-Glu-L-Lys-D-Ala-D-Ala) <=> MurAc(oyl-L-Ala-D-gamma-Glu-L-Lys-D-Ala-D-Ala)-diphospho-undecaprenol. UDPMurNAc(oyl-L-Ala-D-gamma-Glu-L-Lys-D-Ala-D-Ala) + di-trans,poly-cis-Undecaprenyl phosphate <=> UMP + MurAc(oyl-L-Ala-D-gamma-Glu-L-Lys-D-Ala-D-Ala)-diphospho-undecaprenol (R05629, EC 2.7.8.13). Catalysed by phospho-N-acetylmuramoyl-pentapeptide-transferase: murX.
MurAc(oyl-L-Ala-D-gamma-Glu-L-Lys-D-Ala-D-Ala)-diphospho-undecaprenol <=> Undecaprenyl-diphospho-N-acetylmuramoyl-(N-acetylglucosamine)-L-alanyl-gamma-D-glutamyl-L-lysyl-D-alanyl-D-alanine. MurAc(oyl-L-Ala-D-gamma-Glu-L-Lys-D-Ala-D-Ala)-diphospho-undecaprenol + UDP-N-acetyl-alpha-D-glucosamine <=> Undecaprenyl-diphospho-N-acetylmuramoyl-(N-acetylglucosamine)-L-alanyl-gamma-D-glutamyl-L-lysyl-D-alanyl-D-alanine + UDP (R05662, EC 2.4.1.227). Catalysed by UDP-N-acetylglucosamine--N-acetylmuramyl-(pentapeptide) pyrophosphoryl-undecaprenol N-acetylglucosamine transferase: murG.
Undecaprenyl-diphospho-N-acetylmuramoyl-(N-acetylglucosamine)-L-alanyl-gamma-D-glutamyl-L-lysyl-D-alanyl-D-alanine <=> Undecaprenyl-diphospho-N-acetylmuramoyl-(N-acetylglucosamine)-L-alanyl-D-isoglutaminyl-L-lysyl-D-alanyl-D-alanine. ATP + Undecaprenyl-diphospho-N-acetylmuramoyl-(N-acetylglucosamine)-L-alanyl-gamma-D-glutamyl-L-lysyl-D-alanyl-D-alanine + Ammonia <=> ADP + Orthophosphate + Undecaprenyl-diphospho-N-acetylmuramoyl-(N-acetylglucosamine)-L-alanyl-D-isoglutaminyl-L-lysyl-D-alanyl-D-alanine (R05030, EC 6.3.5.13). Catalysed by lipid II isoglutaminyl synthase (glutamine-hydrolysing): BS27_0255; lipid II isoglutaminyl synthase (glutamine-hydrolysing): murE (BS27_0254).
XTP <=> Xanthosine 5'-phosphate. XTP + H2O <=> Xanthosine 5'-phosphate + Diphosphate (R02720, EC 3.6.1.66). Catalysed by XTP/dITP diphosphohydrolase: BS27_0407.
Pantetheine <=> Pantetheine 4'-phosphate. ATP + Pantetheine <=> ADP + Pantetheine 4'-phosphate (R02971, EC 2.7.1.33). Catalysed by type III pantothenate kinase: BS27_0523.
3-Mercaptolactate <=> Mercaptopyruvate. 3-Mercaptolactate + NAD+ <=> Mercaptopyruvate + NADH + H+ (R03104, EC 1.1.1.27). Catalysed by L-lactate dehydrogenase: ldh1, ldh2.
UDP-N-acetylmuramoyl-L-alanine <=> UDP-N-acetylmuramate. ATP + UDP-N-acetylmuramate + L-Alanine <=> ADP + Orthophosphate + UDP-N-acetylmuramoyl-L-alanine (R03193, EC 6.3.2.8). Catalysed by UDP-N-acetylmuramate--alanine ligase: murC (BS27_1279).
O-Acetyl-L-homoserine <=> L-Cystathionine. O-Acetyl-L-homoserine + L-Cysteine <=> L-Cystathionine + Acetate (R03217, EC 2.5.1.48). Catalysed by cystathionine gamma-synthase: metB.
4-Trimethylammoniobutanal <=> 4-Trimethylammoniobutanoate. 4-Trimethylammoniobutanal + NAD+ + H2O <=> 4-Trimethylammoniobutanoate + NADH + H+ (R03283, EC 1.2.1.3). Catalysed by aldehyde dehydrogenase (NAD+): aldH.
Carbamate <=> Carbamoyl phosphate. ATP + Carbamate <=> ADP + Carbamoyl phosphate (R01395, EC 6.3.5.5). Catalysed by carbamoyl-phosphate synthase large subunit: carB; carbamoyl-phosphate synthase small subunit: carA.
D-Allulose 6-phosphate <=> D-Fructose 6-phosphate (R09031, EC 5.1.3.-). Catalysed by D-allulose-6-phosphate 3-epimerase: rpe2 (BS27_1402).
L-Selenocysteine <=> L-Alanine + Hydrogen selenide. L-Selenocysteine + Reduced acceptor <=> Hydrogen selenide + L-Alanine + Acceptor (R03599, EC 4.4.1.16). Catalysed by cysteine desulfurase / selenocysteine lyase: iscS_sufS (BS27_0917).
2-Dehydro-3-deoxy-L-fuconate <=> L-Fuconate. L-Fuconate <=> 2-Dehydro-3-deoxy-L-fuconate + H2O (R03688, EC 4.2.1.68). Catalysed by L-fuconate dehydratase: BS27_1737.
Glutaminyl-tRNA <=> L-Glutamyl-tRNA(Gln). Glutaminyl-tRNA + L-Glutamate + Orthophosphate + ADP <=> L-Glutamyl-tRNA(Gln) + L-Glutamine + ATP + H2O (R03905, EC 6.3.5.7). Catalysed by aspartyl-tRNA(Asn)/glutamyl-tRNA(Gln) amidotransferase subunit A: gatA (BS27_0285); aspartyl-tRNA(Asn)/glutamyl-tRNA(Gln) amidotransferase subunit B: gatB (BS27_0286); aspartyl-tRNA(Asn)/glutamyl-tRNA(Gln) amidotransferase subunit C: gatC (BS27_0284).
alpha-D-Galactosyl-(1->4)-beta-D-galactosyl-(1->4)-beta-D-glucosyl-(1<->1)-ceramide <=> Lactosylceramide. alpha-D-Galactosyl-(1->4)-beta-D-galactosyl-(1->4)-beta-D-glucosyl-(1<->1)-ceramide + H2O <=> D-Galactose + Lactosylceramide (R03618, EC 3.2.1.22). Catalysed by alpha-galactosidase: BS27_0297, aga.
GM3 <=> Lactosylceramide. Lactosylceramide + N-Acetylneuraminate <=> GM3 + H2O (R03491, EC 3.2.1.18). Catalysed by sialidase-1: BS27_0176.
5-Hydroxyindoleacetaldehyde <=> 5-Hydroxyindoleacetate. 5-Hydroxyindoleacetaldehyde + NAD+ + H2O <=> 5-Hydroxyindoleacetate + H+ + NADH (R04903, EC 1.2.1.3). Catalysed by aldehyde dehydrogenase (NAD+): aldH.
L-Selenocysteine <=> L-Selenocystathionine. O-Phosphorylhomoserine + L-Selenocysteine <=> L-Selenocystathionine + Orthophosphate (R04944, EC 2.5.1.48). Catalysed by cystathionine gamma-synthase: metB.
L-Selenocystathionine <=> Selenohomocysteine. L-Selenocystathionine + H2O <=> Selenohomocysteine + Ammonia + Pyruvate (R04941, EC 4.4.1.13). Catalysed by cysteine-S-conjugate beta-lyase: metC1; cysteine-S-conjugate beta-lyase: metC2.
Selenohomocysteine <=> L-Selenomethionine. Selenohomocysteine + 5-Methyltetrahydropteroyltri-L-glutamate <=> L-Selenomethionine + Tetrahydropteroyltri-L-glutamate (R09365, EC 2.1.1.14). Catalysed by 5-methyltetrahydropteroyltriglutamate--homocysteine methyltransferase: metE.
L-Selenomethionine <=> Selenomethionyl-tRNA(Met). ATP + L-Selenomethionine + tRNA(Met) <=> AMP + Diphosphate + Selenomethionyl-tRNA(Met) (R04773, EC 6.1.1.10). Catalysed by methionyl-tRNA synthetase: metG (BS27_1818).
L-Selenocysteine <=> L-Selenocystathionine. O-Succinyl-L-homoserine + L-Selenocysteine <=> L-Selenocystathionine + Succinate (R04946, EC 2.5.1.48). Catalysed by cystathionine gamma-synthase: metB.
trans-3-Chloroacrylic acid <=> trans-3-Chloroallyl aldehyde. trans-3-Chloroallyl aldehyde + H2O <=> trans-3-Chloroacrylic acid + 2 H+ (R05237, EC 1.2.1.3). Catalysed by aldehyde dehydrogenase (NAD+): aldH.
trans-3-Chloroallyl aldehyde <=> trans-3-Chloro-2-propene-1-ol. trans-3-Chloro-2-propene-1-ol + NAD+ <=> trans-3-Chloroallyl aldehyde + NADH + H+ (R05233, EC 1.1.1.1). Catalysed by acetaldehyde dehydrogenase / alcohol dehydrogenase: adh2.
cis-3-Chloroacrylic acid <=> cis-3-Chloroallyl aldehyde. cis-3-Chloroallyl aldehyde + H2O <=> cis-3-Chloroacrylic acid + 2 H+ (R05238, EC 1.2.1.3). Catalysed by aldehyde dehydrogenase (NAD+): aldH.
cis-3-Chloroallyl aldehyde <=> cis-3-Chloro-2-propene-1-ol. cis-3-Chloro-2-propene-1-ol + NAD+ <=> cis-3-Chloroallyl aldehyde + NADH + H+ (R05234, EC 1.1.1.1). Catalysed by acetaldehyde dehydrogenase / alcohol dehydrogenase: adh2.
Chloroacetic acid <=> Chloroacetaldehyde. Chloroacetaldehyde + NAD+ + H2O <=> Chloroacetic acid + NADH + H+ (R05286, EC 1.2.1.3). Catalysed by aldehyde dehydrogenase (NAD+): aldH.
L-Allothreonine <=> Glycine. L-Allothreonine <=> Glycine + Acetaldehyde (R06171, EC 4.1.2.48). Catalysed by threonine aldolase: BS27_0593.
(R)-Lipoate <=> Lipoyl-AMP. ATP + (R)-Lipoate <=> Diphosphate + Lipoyl-AMP (R07770, EC 6.3.1.20). Catalysed by lipoate---protein ligase: lplA.
Linamarin <=> Acetone cyanohydrin. Linamarin + H2O <=> Acetone cyanohydrin + beta-D-Glucose (R10040, EC 3.2.1.21). Catalysed by beta-glucosidase: BS27_1163, bgl2, bgl4, bgl5; beta-glucosidase: cldC, bgl3.
(S)-2-Aminobutanoate <=> 2-Oxobutanoate. (S)-2-Aminobutanoate + 2-Oxoglutarate <=> 2-Oxobutanoate + L-Glutamate (R10991, EC 2.6.1.42). Catalysed by branched-chain amino acid aminotransferase: ilvE.
(S)-2-Aminobutanoate <=> gamma-L-Glutamyl-L-2-aminobutyrate. ATP + L-Glutamate + (S)-2-Aminobutanoate <=> ADP + Orthophosphate + gamma-L-Glutamyl-L-2-aminobutyrate (R10993, EC 6.3.2.2). Catalysed by glutamate---cysteine ligase: gshA.
(R)-Lipoate <=> Enzyme N6-(lipoyl)lysine. ATP + (R)-Lipoate + [Lipoyl-carrier protein]-L-lysine <=> Protein N6-(lipoyl)lysine + AMP + Diphosphate (R11143, EC 6.3.1.20). Catalysed by lipoate---protein ligase: lplA.
Isomaltose <=> D-Glucose. Isomaltose + H2O <=> alpha-D-Glucose + D-Glucose (R01718, EC 3.2.1.10). Catalysed by oligo-1,6-glucosidase: agl2, agl1.
(R)-Lipoate <=> Lipoylprotein. ATP + (R)-Lipoate + Glycine cleavage system H <=> Lipoylprotein + AMP + Diphosphate (R12433, EC 6.3.1.20). Catalysed by lipoate---protein ligase: lplA.
Dihydrolipoate <=> Dihydrolipoyl-AMP. ATP + Dihydrolipoate <=> Dihydrolipoyl-AMP + Diphosphate (R12434). Catalysed by lipoate---protein ligase: lplA.
Daidzin <=> Daidzein. Daidzin + H2O <=> Daidzein + beta-D-Glucose (R13051, EC 3.2.1.21). Catalysed by beta-glucosidase: BS27_1163, bgl2, bgl4, bgl5; beta-glucosidase: cldC, bgl3.

[Other genes on the map]
atpB (BS27_0311): F-type H+-transporting ATPase subunit a [K02108]
atpF (BS27_0313): F-type H+-transporting ATPase subunit b [K02109]
atpE (BS27_0312): F-type H+-transporting ATPase subunit c [K02110]
atpA (BS27_0315): F-type H+/Na+-transporting ATPase subunit alpha [K02111; EC 7.1.2.2, 7.2.2.1]
atpD (BS27_0317): F-type H+/Na+-transporting ATPase subunit beta [K02112; EC 7.1.2.2, 7.2.2.1]
atpH (BS27_0314): F-type H+-transporting ATPase subunit delta [K02113]
atpC (BS27_0318): F-type H+-transporting ATPase subunit epsilon [K02114]
atpG (BS27_0316): F-type H+-transporting ATPase subunit gamma [K02115]
nagB1 (BS27_0174): glucosamine-6-phosphate deaminase [K02564; EC 3.5.99.6]
nagB2 (BS27_0851): glucosamine-6-phosphate deaminase [K02564; EC 3.5.99.6]
nagB3 (BS27_1271): glucosamine-6-phosphate deaminase [K02564; EC 3.5.99.6]
ftsI (BS27_1286): cell division protein FtsI (penicillin-binding protein 3) [K03587; EC 3.4.16.4]
pbp1 (BS27_0078): penicillin-binding protein A [K05364]
BS27_1523: serine-type D-Ala-D-Ala carboxypeptidase/endopeptidase (penicillin-binding protein 4) [K07259; EC 3.4.16.4, 3.4.21.-]
BS27_1155: sulfoquinovose isomerase [K18479; EC 5.3.1.31]

This pathway is Metabolic pathways - Bifidobacterium breve S27.
KEGG pathway bbrs01100

[Modules complete in this genome]
Valine/isoleucine biosynthesis, pyruvate => valine / 2-oxobutanoate => isoleucine (M00019)
Serine biosynthesis, glycerate-3P => serine (M00020)
Ornithine biosynthesis, glutamate => ornithine (M00028)
De novo purine biosynthesis, PRPP + glutamine => IMP (M00048)
De novo pyrimidine biosynthesis, glutamine (+ PRPP) => UMP (M00051)
beta-Oxidation, acyl-CoA synthesis (M00086)
Citrate cycle, first carbon oxidation, oxaloacetate => 2-oxoglutarate (M00010)
Glycolysis, core module involving three-carbon compounds (M00002)
Pentose phosphate pathway (Pentose phosphate cycle) (M00004)
PRPP biosynthesis, ribose-5P => PRPP (M00005)
Pentose phosphate pathway, oxidative phase, glucose-6P => ribulose-5P (M00006)
Pentose phosphate pathway, non-oxidative phase, fructose-6P => ribose-5P (M00007)
Proline biosynthesis, glutamate => proline (M00015)
Lysine biosynthesis, succinyl-DAP pathway, aspartate => lysine (M00016)
Methionine biosynthesis, aspartate => homoserine => methionine (M00017)
Threonine biosynthesis, aspartate => homoserine => threonine (M00018)
UDP-Glc biosynthesis, Glc => UDP-Glc (M00549)
Galactose degradation, Leloir pathway, galactose => alpha-D-glucose-1P (M00632)
UDP-Gal biosynthesis, Gal => UDP-Gal (M00554)
Isoleucine biosynthesis, threonine => 2-oxobutanoate => isoleucine (M00570)
F-type ATPase, prokaryotes and chloroplasts (M00157)
Phosphate acetyltransferase-acetate kinase pathway, acetyl-CoA => acetate (M00579)
Leucine biosynthesis, 2-oxoisovalerate => 2-oxoisocaproate (M00432)
Fatty acid biosynthesis, elongation (M00083)
Arginine biosynthesis, ornithine => arginine (M00844)
Glycogen degradation, glycogen => glucose-6P (M00855)
dTDP-L-Rha biosynthesis, Glc-1P => dTDP-L-Rha (M00793)
UDP-GlcNAc biosynthesis, prokaryotes, Fru-6P => UDP-GlcNAc (M00909)
Pyridoxal phosphate biosynthesis, R5P + glyceraldehyde-3P + glutamine => pyridoxal-P (M00916)
UDP-MurNAc biosynthesis, Fru-6P => UDP-MurNAc (M00995)
UDP-Galf biosynthesis, UDP-Glc => UDP-Galf (M01004)

[Related pathways]
Glycolysis / Gluconeogenesis; Citrate cycle (TCA cycle); Pentose phosphate pathway; Pentose and glucuronate interconversions; Fructose and mannose metabolism; Galactose metabolism; Ascorbate and aldarate metabolism; Fatty acid biosynthesis; Fatty acid degradation; Secondary bile acid biosynthesis; Oxidative phosphorylation; Arginine biosynthesis; Purine metabolism; Pyrimidine metabolism; Alanine, aspartate and glutamate metabolism; Glycine, serine and threonine metabolism; Monobactam biosynthesis; Cysteine and methionine metabolism; Valine, leucine and isoleucine degradation; Valine, leucine and isoleucine biosynthesis; Lysine biosynthesis; Lysine degradation; Arginine and proline metabolism; Carbapenem biosynthesis; Histidine metabolism; Tyrosine metabolism; Phenylalanine metabolism; Tryptophan metabolism; Phenylalanine, tyrosine and tryptophan biosynthesis; Novobiocin biosynthesis; beta-Alanine metabolism; Taurine and hypotaurine metabolism; Selenocompound metabolism; Cyanoamino acid metabolism; D-Amino acid metabolism; Glutathione metabolism; Starch and sucrose metabolism; Other glycan degradation; Amino sugar and nucleotide sugar metabolism; Streptomycin biosynthesis; Polyketide sugar unit biosynthesis; Acarbose and validamycin biosynthesis; O-Antigen nucleotide sugar biosynthesis; O-Antigen repeat unit biosynthesis; Exopolysaccharide biosynthesis; Peptidoglycan biosynthesis; Teichoic acid biosynthesis; Glycerolipid metabolism; Inositol phosphate metabolism; Glycerophospholipid metabolism; Sphingolipid metabolism; Pyruvate metabolism; Chloroalkane and chloroalkene degradation; Naphthalene degradation; Glyoxylate and dicarboxylate metabolism; Propanoate metabolism; Butanoate metabolism; C5-Branched dibasic acid metabolism; One carbon pool by folate; Methane metabolism; Carbon fixation by Calvin cycle; Other carbon fixation pathways; Thiamine metabolism; Riboflavin metabolism; Vitamin B6 metabolism; Nicotinate and nicotinamide metabolism; Pantothenate and CoA biosynthesis; Biotin metabolism; Lipoic acid metabolism; Folate biosynthesis; Terpenoid backbone biosynthesis; Nitrogen metabolism; Sulfur metabolism; Degradation of flavonoids; Biosynthesis of various plant secondary metabolites
